Fatty acid elongation in an organism or community that the file does not name
Subsystem of Psychrobacter_sp_S23_bc19_testmultiplegenomes (TheMEMOLab/SalmonMicrobialGenomeAtlas_SMGA), a genome-scale metabolic model of an organism or community that the file does not name. It holds 14 reactions and 13 genes.
The model file names no subsystems; reactions are grouped by the subsystem or pathway that their identifiers have in BiGG, VMH, KEGG or MetaCyc, so a group may be only a fragment of its pathway.

1. butanoyl CoA acetyl CoA C butanoyltransferase, EC 2.3.1.16, 2.3.1.9
   Acetyl-CoA + Butanoyl-CoA <=> CoA + 3-Oxohexanoyl-CoA  (cytosol)
   Genes: (Psychrobacter_sp._S23_bc19__testmultiplegenomes.RAST.CDS.2490 or Psychrobacter_sp._S23_bc19__testmultiplegenomes.RAST.CDS.947 or Psychrobacter_sp._S23_bc19__testmultiplegenomes.RAST.CDS.78 or Psychrobacter_sp._S23_bc19__testmultiplegenomes.RAST.CDS.2029) or (Psychrobacter_sp._S23_bc19__testmultiplegenomes.RAST.CDS.2490 or Psychrobacter_sp._S23_bc19__testmultiplegenomes.RAST.CDS.2029 or Psychrobacter_sp._S23_bc19__testmultiplegenomes.RAST.CDS.1651)

2. S hydroxyhexanoyl CoA NAD plus oxidoreductase, EC 1.1.1.211, 1.1.1.35
   NAD+ + (S)-3-Hydroxyhexanoyl-CoA <=> H+ + NADH + 3-Oxohexanoyl-CoA  (cytosol)
   Genes: Psychrobacter_sp._S23_bc19__testmultiplegenomes.RAST.CDS.2028 or Psychrobacter_sp._S23_bc19__testmultiplegenomes.RAST.CDS.76 or Psychrobacter_sp._S23_bc19__testmultiplegenomes.RAST.CDS.1652

3. Palmitoyl CoA hydrolase, EC 3.1.2.2, 3.1.2.22
   H2O + Palmitoyl-CoA (n-C16:0CoA) => H+ + CoA + Hexadecanoate (n-C16:0)  (cytosol)
   Genes: Psychrobacter_sp._S23_bc19__testmultiplegenomes.RAST.CDS.3

4. Octanoyl CoA acetyl CoA C acyltransferase, EC 2.3.1.16
   Acetyl-CoA + Octanoyl-CoA (n-C8:0CoA) <=> CoA + 3-Oxodecanoyl-CoA  (cytosol)
   Genes: (Psychrobacter_sp._S23_bc19__testmultiplegenomes.RAST.CDS.2490 or Psychrobacter_sp._S23_bc19__testmultiplegenomes.RAST.CDS.947 or Psychrobacter_sp._S23_bc19__testmultiplegenomes.RAST.CDS.78 or Psychrobacter_sp._S23_bc19__testmultiplegenomes.RAST.CDS.2029) or (Psychrobacter_sp._S23_bc19__testmultiplegenomes.RAST.CDS.2490 or Psychrobacter_sp._S23_bc19__testmultiplegenomes.RAST.CDS.947 or Psychrobacter_sp._S23_bc19__testmultiplegenomes.RAST.CDS.78 or Psychrobacter_sp._S23_bc19__testmultiplegenomes.RAST.CDS.2029)

5. myristoyl CoA acetylCoA C myristoyltransferase, EC 2.3.1.155, 2.3.1.16
   Acetyl-CoA + Tetradecanoyl-CoA (n-C14:0CoA) <=> CoA + 3-Oxohexadecanoyl-CoA  (cytosol)
   Genes: Psychrobacter_sp._S23_bc19__testmultiplegenomes.RAST.CDS.2490 or Psychrobacter_sp._S23_bc19__testmultiplegenomes.RAST.CDS.947 or Psychrobacter_sp._S23_bc19__testmultiplegenomes.RAST.CDS.78 or Psychrobacter_sp._S23_bc19__testmultiplegenomes.RAST.CDS.2029

6. S 3 Hydroxydodecanoyl CoA hydro lyase, EC 4.2.1.17, 4.2.1.74
   (S)-3-Hydroxydodecanoyl-CoA <=> H2O + Trans-Dodec-2-enoyl-CoA  (cytosol)
   Genes: (Psychrobacter_sp._S23_bc19__testmultiplegenomes.RAST.CDS.1652 or Psychrobacter_sp._S23_bc19__testmultiplegenomes.RAST.CDS.76 or Psychrobacter_sp._S23_bc19__testmultiplegenomes.RAST.CDS.2870 or Psychrobacter_sp._S23_bc19__testmultiplegenomes.RAST.CDS.2367 or Psychrobacter_sp._S23_bc19__testmultiplegenomes.RAST.CDS.763) or Psychrobacter_sp._S23_bc19__testmultiplegenomes.RAST.CDS.1542

7. S 3 Hydroxyhexadecanoyl CoA hydro lyase, EC 4.2.1.17, 4.2.1.74
   (S)-3-Hydroxyhexadecanoyl-CoA <=> H2O + Trans-Hexadec-2-enoyl-CoA  (cytosol)
   Genes: (Psychrobacter_sp._S23_bc19__testmultiplegenomes.RAST.CDS.1652 or Psychrobacter_sp._S23_bc19__testmultiplegenomes.RAST.CDS.763 or Psychrobacter_sp._S23_bc19__testmultiplegenomes.RAST.CDS.2870 or Psychrobacter_sp._S23_bc19__testmultiplegenomes.RAST.CDS.2367 or Psychrobacter_sp._S23_bc19__testmultiplegenomes.RAST.CDS.76) or Psychrobacter_sp._S23_bc19__testmultiplegenomes.RAST.CDS.1542

8. S 3 Hydroxytetradecanoyl CoA hydro lyase, EC 4.2.1.17, 4.2.1.74
   (S)-3-Hydroxytetradecanoyl-CoA <=> H2O + Trans-Tetradec-2-enoyl-CoA  (cytosol)
   Genes: (Psychrobacter_sp._S23_bc19__testmultiplegenomes.RAST.CDS.1652 or Psychrobacter_sp._S23_bc19__testmultiplegenomes.RAST.CDS.763 or Psychrobacter_sp._S23_bc19__testmultiplegenomes.RAST.CDS.2870 or Psychrobacter_sp._S23_bc19__testmultiplegenomes.RAST.CDS.2367 or Psychrobacter_sp._S23_bc19__testmultiplegenomes.RAST.CDS.76) or Psychrobacter_sp._S23_bc19__testmultiplegenomes.RAST.CDS.1542

9. Decanoyl CoA acetyl CoA C acyltransferase, EC 2.3.1.16
   Acetyl-CoA + Decanoyl-CoA (n-C10:0CoA) <=> CoA + 3-Oxododecanoyl-CoA  (cytosol)
   Genes: (Psychrobacter_sp._S23_bc19__testmultiplegenomes.RAST.CDS.2029 or Psychrobacter_sp._S23_bc19__testmultiplegenomes.RAST.CDS.78 or Psychrobacter_sp._S23_bc19__testmultiplegenomes.RAST.CDS.947 or Psychrobacter_sp._S23_bc19__testmultiplegenomes.RAST.CDS.2490) or (Psychrobacter_sp._S23_bc19__testmultiplegenomes.RAST.CDS.2029 or Psychrobacter_sp._S23_bc19__testmultiplegenomes.RAST.CDS.78 or Psychrobacter_sp._S23_bc19__testmultiplegenomes.RAST.CDS.947 or Psychrobacter_sp._S23_bc19__testmultiplegenomes.RAST.CDS.2490)

10. S Hydroxydecanoyl CoA hydro lyase, EC 4.2.1.17, 4.2.1.74
   (S)-3-Hydroxydecanoyl-CoA <=> H2O + Trans-Dec-2-enoyl-CoA  (cytosol)
   Genes: (Psychrobacter_sp._S23_bc19__testmultiplegenomes.RAST.CDS.1652 or Psychrobacter_sp._S23_bc19__testmultiplegenomes.RAST.CDS.763 or Psychrobacter_sp._S23_bc19__testmultiplegenomes.RAST.CDS.2367 or Psychrobacter_sp._S23_bc19__testmultiplegenomes.RAST.CDS.2870 or Psychrobacter_sp._S23_bc19__testmultiplegenomes.RAST.CDS.76) or Psychrobacter_sp._S23_bc19__testmultiplegenomes.RAST.CDS.1542

11. S Hydroxyoctanoyl CoA hydro lyase, EC 4.2.1.17, 4.2.1.74
   (S)-3-Hydroxyoctanoyl-CoA <=> H2O + Trans-Oct-2-enoyl-CoA  (cytosol)
   Genes: (Psychrobacter_sp._S23_bc19__testmultiplegenomes.RAST.CDS.1652 or Psychrobacter_sp._S23_bc19__testmultiplegenomes.RAST.CDS.2870 or Psychrobacter_sp._S23_bc19__testmultiplegenomes.RAST.CDS.2367 or Psychrobacter_sp._S23_bc19__testmultiplegenomes.RAST.CDS.763 or Psychrobacter_sp._S23_bc19__testmultiplegenomes.RAST.CDS.76) or Psychrobacter_sp._S23_bc19__testmultiplegenomes.RAST.CDS.1542

12. Hexanoyl CoA acetyl CoA C acyltransferase, EC 2.3.1.16
   Acetyl-CoA + Hexanoyl-CoA (n-C6:0CoA) <=> CoA + 3-Oxooctanoyl-CoA  (cytosol)
   Genes: Psychrobacter_sp._S23_bc19__testmultiplegenomes.RAST.CDS.2029 or Psychrobacter_sp._S23_bc19__testmultiplegenomes.RAST.CDS.78 or Psychrobacter_sp._S23_bc19__testmultiplegenomes.RAST.CDS.947 or Psychrobacter_sp._S23_bc19__testmultiplegenomes.RAST.CDS.2490

13. S Hydroxyhexanoyl CoA hydro lyase, EC 4.2.1.-, 4.2.1.17, 4.2.1.74
   (S)-3-Hydroxyhexanoyl-CoA <=> H2O + Trans-Hex-2-enoyl-CoA  (cytosol)
   Genes: Psychrobacter_sp._S23_bc19__testmultiplegenomes.RAST.CDS.1542 or (Psychrobacter_sp._S23_bc19__testmultiplegenomes.RAST.CDS.763 or Psychrobacter_sp._S23_bc19__testmultiplegenomes.RAST.CDS.2870 or Psychrobacter_sp._S23_bc19__testmultiplegenomes.RAST.CDS.2367 or Psychrobacter_sp._S23_bc19__testmultiplegenomes.RAST.CDS.76 or Psychrobacter_sp._S23_bc19__testmultiplegenomes.RAST.CDS.1652)

14. Lauroyl CoA acetyl CoA C acyltransferase, EC 2.3.1.16
   Acetyl-CoA + Dodecanoyl-CoA (n-C12:0CoA) <=> CoA + 3-Oxotetradecanoyl-CoA  (cytosol)
   Genes: (Psychrobacter_sp._S23_bc19__testmultiplegenomes.RAST.CDS.947 or Psychrobacter_sp._S23_bc19__testmultiplegenomes.RAST.CDS.2490 or Psychrobacter_sp._S23_bc19__testmultiplegenomes.RAST.CDS.2029 or Psychrobacter_sp._S23_bc19__testmultiplegenomes.RAST.CDS.78) or (Psychrobacter_sp._S23_bc19__testmultiplegenomes.RAST.CDS.2029 or Psychrobacter_sp._S23_bc19__testmultiplegenomes.RAST.CDS.78 or Psychrobacter_sp._S23_bc19__testmultiplegenomes.RAST.CDS.947 or Psychrobacter_sp._S23_bc19__testmultiplegenomes.RAST.CDS.2490)